One subsystem of bsubtilis (hollowjellyfish0405/GEM-Analysis-gapseq-AlphaGEM-Zebrafish), a genome-scale metabolic model of an organism or community that the file does not name: 3 reactions and 9 genes.

reaction | equation | compartment | EC | gene rule | PMID
3-oxoadipate:NAD+ oxidoreductase | H+ + NADH + Maleylacetate -> NAD + 3-Oxoadipate | cytosol | 1.3.1.32 | sp_O06478_O06478 or sp_O34660_O34660 or sp_P39634_P39634 or sp_P42236_P42236 or sp_P42412_P42412 or sp_P71016_P71016 or sp_P94358_P94358 or sp_P94391_P94391 or sp_P94428_P94428 | -
3-oxoadipate:NADP+ oxidoreductase | H+ + NADPH + Maleylacetate -> NADP + 3-Oxoadipate | cytosol | 1.3.1.32 | sp_O06478_O06478 or sp_O34660_O34660 or sp_P39634_P39634 or sp_P42236_P42236 or sp_P42412_P42412 or sp_P71016_P71016 or sp_P94358_P94358 or sp_P94391_P94391 or sp_P94428_P94428 | -
maleylacetate reductase | H+ + NADH + 5-Methylmaleylacetate -> NAD + 2-Methyl-3-oxoadipate | cytosol | 1.3.1.32 | sp_O06478_O06478 or sp_O34660_O34660 or sp_P39634_P39634 or sp_P42236_P42236 or sp_P42412_P42412 or sp_P71016_P71016 or sp_P94358_P94358 or sp_P94391_P94391 or sp_P94428_P94428 | -

Genes: sp_O06478_O06478, sp_O34660_O34660, sp_P39634_P39634, sp_P42236_P42236, sp_P42412_P42412, sp_P71016_P71016, sp_P94358_P94358, sp_P94391_P94391, sp_P94428_P94428

Subsystem: gamma-resorcylate degradation I